AGORA2 Citrobacter sp KTE30: Plant polysaccharide degradation
Organism: Citrobacter sp KTE30
4 reactions and 2 genes.

- H2O + Stachyose <=> D-Galactose + Raffinose in the cytosol. a-galactosidase (stachyose) (EC 3.2.1.22), encoded by WC1_RS21910. MetaNetX MNXR35877.
- H2O + Raffinose => D-Galactose + Sucrose in the cytosol. Raffinose galactohydrolase (EC 3.2.1.22), encoded by WC1_RS21910. MetaNetX MNXR32322.
- H2O + Raffinose => D-Fructose + Melibiose in the cytosol. raffinose hydrolyzing enzyme (EC 3.2.1.26), encoded by WC1_RS11500. MetaNetX MNXR84097.
- H2O + Melibiose => D-Galactose + D-glucose in the cytosol. a-galactosidase (melibiose) (EC 3.2.1.22), encoded by WC1_RS21910. MetaNetX MNXR93706.